Cardiolipin Biosynthesis CL(i-12:0/i-18:0/i-18:0/22:0) (PW551100)

Organism: Mus musculus
Category: Metabolic
Propagated by homology from PW481121

Description
Cardiolipin (CL) is an important component of the inner mitochondrial membrane where it constitutes about 20% of the total lipid composition. It is essential for the optimal function of numerous enzymes that are involved in mitochondrial energy metabolism (Wikipedia). Cardiolipin biosynthesis occurs mainly in the mitochondria, but there also exists an alternative synthesis route for CDP-diacylglycerol that takes place in the endoplasmic reticulum. This second route may supplement this pathway. All membrane-localized enzymes are coloured dark green in the image. First, dihydroxyacetone phosphate (or glycerone phosphate) from glycolysis is used by the cytosolic enzyme glycerol-3-phosphate dehydrogenase [NAD(+)] to synthesize sn-glycerol 3-phosphate. Second, the mitochondrial outer membrane enzyme glycerol-3-phosphate acyltransferase esterifies an acyl-group to the sn-1 position of sn-glycerol 3-phosphate to form 1-acyl-sn-glycerol 3-phosphate (lysophosphatidic acid or LPA). Third, the enzyme 1-acyl-sn-glycerol-3-phosphate acyltransferase converts LPA into phosphatidic acid (PA or 1,2-diacyl-sn-glycerol 3-phosphate) by esterifying an acyl-group to the sn-2 position of the glycerol backbone. PA is then transferred to the inner mitochondrial membrane to continue cardiolipin synthesis. Fourth, magnesium-dependent phosphatidate cytidylyltransferase catalyzes the conversion of PA into CDP-diacylglycerol. Fifth, CDP-diacylglycerol--glycerol-3-phosphate 3-phosphatidyltransferase synthesizes phosphatidylglycerophosphate (PGP). Sixth, phosphatidylglycerophosphatase and protein-tyrosine phosphatase dephosphorylates PGP to form phosphatidylglycerol (PG). Last, cardiolipin synthase catalyzes the synthesis of cardiolipin by transferring a phosphatidyl group from a second CDP-diacylglycerol to PG. It requires a divalent metal cation cofactor.

Reactions among these elements
1. Dihydroxyacetone phosphate + NADH => Glycerol 3-phosphate + NAD; catalyst: Glycerol-3-phosphate dehydrogenase [NAD(+)], cytoplasmic (Gpd1)
2. Isododecanoyl-CoA + Glycerol 3-phosphate => Coenzyme A + LysoPA(i-12:0/0:0); catalyst: Glycerol-3-phosphate acyltransferase
3. LysoPA(i-12:0/0:0) + Isooctadecanoyl-CoA => PA(i-12:0/i-18:0) + Coenzyme A; catalyst: 1-Acyl-sn-glycerol-3-phosphate acyltransferase epsilon
4. Cytidine triphosphate + PA(i-12:0/i-18:0) => Pyrophosphate + CDP-DG(i-12:0/i-18:0); catalyst: Phosphatidate cytidylyltransferase 2
5. CDP-DG(i-12:0/i-18:0) + Glycerol 3-phosphate => PGP(i-12:0/i-18:0) + Cytidine monophosphate; catalyst: CDP-diacylglycerol--glycerol-3-phosphate 3-phosphatidyltransferase, mitochondrial

Proteins
Glycerol-3-phosphate dehydrogenase [NAD(+)], cytoplasmic (Gpd1, P13707); Glycerol-3-phosphate dehydrogenase [NAD(+)], cytoplasmic (Gpd1, Q5DTS5); 1-Acyl-sn-glycerol-3-phosphate acyltransferase epsilon (Agpat5, Q9D1E8); 1-acyl-sn-glycerol-3-phosphate acyltransferase epsilon (Agpat5, Q8CGN6); Phosphatidate cytidylyltransferase 2 (Cds2, Q99L43); Phosphatidate cytidylyltransferase 2 (Cds2, Q6NSU1); CDP-diacylglycerol--glycerol-3-phosphate 3-phosphatidyltransferase, mitochondrial (Pgs1, Q8BHF7); CDP-diacylglycerol--glycerol-3-phosphate 3-phosphatidyltransferase, mitochondrial (Pgs1, Q8R4R7); Phosphatidylglycerophosphatase and protein-tyrosine phosphatase 1 (Ptpmt1, Q66GT5); Phosphatidylglycerophosphatase and protein-tyrosine phosphatase 1 (Ptpmt1, Q9D622); Glycerol-3-phosphate acyltransferase; Cardiolipin synthase

Genes in the diagram
Gpam, Crls1

Metabolites
CDP-DG(i-12:0/i-18:0); Coenzyme A; Cytidine monophosphate; Cytidine triphosphate; Dihydroxyacetone phosphate; Glycerol 3-phosphate; Hydrogen Ion; Isododecanoyl-CoA; Isooctadecanoyl-CoA; LysoPA(i-12:0/0:0); NAD; NADH; PA(i-12:0/i-18:0); PG(16:0/16:0); PGP(i-12:0/i-18:0); Phosphate; Pyrophosphate; Water